One subsystem of gapfilled_cpd00345_c0 (C-CoMP-STC/GEM-mit1002), a genome-scale metabolic model of an organism or community that the file does not name: 29 reactions and 31 genes.
The model file names no subsystems; reactions are grouped by the subsystem or pathway that their identifiers have in BiGG, VMH, KEGG or MetaCyc, so a group may be only a fragment of its pathway.

1. Proline dehydrogenase, EC 1.5.99.8
   FAD + L-Proline <=> FADH2 + 1-Pyrroline-5-carboxylate  (cytosol)
   Genes: 617

2. L-Proline:NADP+ 5-oxidoreductase, EC 1.5.1.2
   NADP + L-Proline <=> NADPH + 2 H+ + 1-Pyrroline-5-carboxylate  (cytosol)
   Genes: 2959

3. L-Proline:NAD+ 5-oxidoreductase, EC 1.5.1.2
   NAD + L-Proline <=> NADH + 2 H+ + 1-Pyrroline-5-carboxylate  (cytosol)
   Genes: 2959

4. 4-Guanidinobutanamide amidohydrolase, EC 3.5.1.4
   H2O + 4-Guanidinobutanamide => NH3 + 4-Guanidinobutanoate  (cytosol)
   Genes: 3639

5. L-arginine carboxy-lyase (agmatine-forming), EC 4.1.1.19
   L-Arginine + H+ => CO2 + Agmatine  (cytosol)
   Genes: 3784

6. Agmatine iminohydrolase, EC 3.5.3.12
   H2O + Agmatine => NH3 + N-Carbamoylputrescine  (cytosol)
   Genes: 3638

7. N-Carbamoylputrescine amidohydrolase, EC 3.5.1.53
   H2O + 2 H+ + N-Carbamoylputrescine => CO2 + NH3 + Putrescine  (cytosol)
   Genes: 3639

8. carboxyspermidine:NADP+ oxidoreductase, EC 1.5.1.-, 1.5.1.43
   NADPH + H+ + Putrescine + L-Aspartate4-semialdehyde <=> H2O + NADP + (2S)-2-amino-5-[(3-aminopropyl)amino]pentanoate  (cytosol)
   Genes: 3004

9. carboxyspermidine carboxy-lyase (spermidine-forming), EC 4.1.1.-, 4.1.1.96
   H+ + (2S)-2-amino-5-[(3-aminopropyl)amino]pentanoate => CO2 + Spermidine  (cytosol)
   Genes: 3005

10. putrescine:2-oxoglutarate aminotransferase, EC 2.6.1.29, 2.6.1.82
   2-Oxoglutarate + Putrescine <=> L-Glutamate + 4-Aminobutanal  (cytosol)

11. N2-succinyl-L-ornithine:2-oxoglutarate 5-aminotransferase, EC 2.6.1.13, 2.6.1.81
   2-Oxoglutarate + N2-Succinyl-L-ornithine <=> L-Glutamate + N-Succinyl-L-glutamate 5-semialdehyde  (cytosol)
   Genes: 421

12. ATP:L-glutamate 5-phosphotransferase, EC 2.7.2.11
   ATP + L-Glutamate => ADP + L-Glutamyl 5-phosphate  (cytosol)
   Genes: 1806 or 3935

13. L-glutamate-5-semialdehyde:NADP+ 5-oxidoreductase (phosphorylating), EC 1.2.1.41
   NADPH + H+ + L-Glutamyl 5-phosphate => NADP + Phosphate + L-Glutamate5-semialdehyde  (cytosol)
   Genes: 1807

14. L-Glutamate 5-semialdehyde:NAD+ oxidoreductase, EC 1.2.1.88, 1.5.1.12
   H2O + NAD + L-Glutamate5-semialdehyde => NADH + L-Glutamate + 2 H+  (cytosol)
   Genes: 3658 or 617

15. Acetyl-CoA:L-glutamate N-acetyltransferase, EC 2.3.1.1
   Acetyl-CoA + L-Glutamate => CoA + H+ + N-Acetyl-L-glutamate  (cytosol)
   Genes: 452 or 967 or 3042 or 2496 or 3904 or 2461 or 1352

16. ATP:N-acetyl-L-glutamate 5-phosphotransferase, EC 2.7.2.8
   ATP + N-Acetyl-L-glutamate <=> ADP + n-acetylglutamyl-phosphate  (cytosol)
   Genes: 456

17. N-acetyl-L-glutamate-5-semialdehyde:NADP+ 5-oxidoreductase (phosphrylating), EC 1.2.1.38
   NADPH + H+ + n-acetylglutamyl-phosphate => NADP + Phosphate + 2-Acetamido-5-oxopentanoate  (cytosol)
   Genes: 457

18. N-succinyl-L-glutamate amidohydrolase, EC 3.5.1.96
   H2O + N-Succinyl-L-glutamate <=> L-Glutamate + Succinate  (cytosol)
   Genes: 1475

19. L-Ornithine:2-oxo-acid aminotransferase, EC 2.6.1.13
   2-Oxoglutarate + Ornithine <=> L-Glutamate + L-Glutamate5-semialdehyde  (cytosol)

20. L-glutamate 5-semialdehyde dehydratase (spontaneous)
   L-Glutamate5-semialdehyde => H2O + H+ + 1-Pyrroline-5-carboxylate  (cytosol)

21. N-succinyl-L-glutamate 5-semialdehyde:NAD+ oxidoreductase, EC 1.2.1.-, 1.2.1.71
   H2O + NAD + N-Succinyl-L-glutamate 5-semialdehyde => NADH + 2 H+ + N-Succinyl-L-glutamate  (cytosol)
   Genes: 419

22. 4-Aminobutyraldehyde:NAD+ oxidoreductase, EC 1.2.1.3
   H2O + NADP + 4-Aminobutanal => NADPH + 2 H+ + GABA  (cytosol)
   Genes: 517 or 3212

23. 4-aminobutanal:NAD+ 1-oxidoreductase, EC 1.2.1.-, 1.2.1.19, 1.2.1.3
   H2O + NAD + 4-Aminobutanal => NADH + 2 H+ + GABA  (cytosol)
   Genes: 517 or 3212

24. succinyl-CoA:L-arginine N2-succinyltransferase, EC 2.3.1.109
   L-Arginine + Succinyl-CoA => CoA + H+ + N2-Succinyl-L-arginine  (cytosol)
   Genes: 2414 or 420

25. N2-succinyl-L-arginine iminohydrolase (decarboxylating), EC 2.6.1.69, 3.5.3.23
   2 H2O + 2 H+ + N2-Succinyl-L-arginine => CO2 + 2 NH3 + N2-Succinyl-L-ornithine  (cytosol)
   Genes: 1636

26. Urea-1-carboxylate amidohydrolase, EC 3.5.1.54
   H2O + 3 H+ + Allophanate => 2 CO2 + 2 NH3  (cytosol)
   Genes: 2213 and 2212

27. Carbamoyl-phosphate:L-ornithine carbamoyltransferase, EC 2.1.3.3
   Ornithine + Carbamoylphosphate => Phosphate + H+ + Citrulline  (cytosol)
   Genes: 455

28. rxn05124, EC 1.4.3.-, 1.4.3.M3
   H2O + O2 + gamma-L-Glutamylputrescine => NH3 + H2O2 + gamma-glutamyl-gamma-butyraldehyde  (cytosol)

29. L-ornithine carboxy-lyase (putrescine-forming), EC 4.1.1.17
   Ornithine + H+ => CO2 + Putrescine  (cytosol)

Subsystem: Arginine and proline metabolism